# Nitrogen metabolism - Agarivorans sp. B2Z047
KEGG pathway agq00910
Organism: Agarivorans sp. B2Z047 (Prokaryotes > Bacteria > other Gammaproteobacteria > Agarivorans)
Derived from the reference map by orthology, which does not show that the pathway is active here.
Class: Metabolism > Energy metabolism

[Dissimilatory nitrate reduction, nitrate => ammonia (module M00530, complete in this genome)]
1. Nitrate => Nitrite. Nitrite + Acceptor + H2O <=> Nitrate + Reduced acceptor (R00798, EC 1.7.99.-). Catalysed by assimilatory nitrate reductase catalytic subunit: LQZ07_18375; nitrate reductase (cytochrome): napA (LQZ07_14100); nitrate reductase (cytochrome), electron transfer subunit: LQZ07_14095. Alternatively: 2 Ferrocytochrome + Nitrate <=> 2 Ferricytochrome + Nitrite + H2O (R03071, EC 1.9.6.1). Catalysed by nitrate reductase (cytochrome): napA.
2. Nitrite => Ammonia. Ammonia + 3 NAD+ + 2 H2O <=> Nitrite + 3 NADH + 3 H+ (R00787, EC 1.7.1.15). Catalysed by nitrite reductase (NADH) large subunit: nirB (LQZ07_00570), nirB (LQZ07_03475); nitrite reductase (NADH) small subunit: nirD (LQZ07_00575), nirD (LQZ07_03470).

[Further reactions]
* Nitrogen => Ammonia. 16 ATP + Nitrogen + 8 Reduced ferredoxin + 8 H+ + 16 H2O <=> 16 Orthophosphate + 16 ADP + 8 Oxidized ferredoxin + 2 Ammonia + Hydrogen (R05185, EC 1.18.6.1). Catalysed by nitrogenase molybdenum-iron protein alpha chain: nifD (LQZ07_13750); nitrogenase iron protein NifH: nifH (LQZ07_13755); nitrogenase molybdenum-iron protein beta chain: nifK (LQZ07_13745).
* Hydroxylamine => Nitrite. Hydroxylamine + H2O + 4 Ferricytochrome c <=> Nitrite + 4 Ferrocytochrome c + 5 H+ (R10164, EC 1.7.2.6). Catalysed by hydroxylamine dehydrogenase: LQZ07_18345.
* Ammonia => L-Glutamine. ATP + L-Glutamate + Ammonia <=> ADP + Orthophosphate + L-Glutamine (R00253, EC 6.3.1.2). Catalysed by glutamine synthetase: glnA (LQZ07_01040), LQZ07_01375, LQZ07_01380.
* L-Glutamate <=> Ammonia. L-Glutamate + NAD+ + H2O <=> 2-Oxoglutarate + Ammonia + NADH + H+ (R00243, EC 1.4.1.2). Catalysed by glutamate dehydrogenase: LQZ07_14670.
* L-Glutamate <=> Ammonia. L-Glutamate + NADP+ + H2O <=> 2-Oxoglutarate + Ammonia + NADPH + H+ (R00248, EC 1.4.1.13). Catalysed by glutamate synthase (NADPH) large chain: gltB (LQZ07_12090); glutamate synthase (NADPH) small chain: LQZ07_12095.
* L-Glutamine => L-Glutamate. 2 L-Glutamate + NADP+ <=> L-Glutamine + 2-Oxoglutarate + NADPH + H+ (R00114, EC 1.4.1.13). Catalysed by glutamate synthase (NADPH) large chain: gltB; glutamate synthase (NADPH) small chain: LQZ07_12095.
* CO2 => HCO3-. HCO3- + H+ <=> CO2 + H2O (R10092, EC 4.2.1.1). Catalysed by carbonic anhydrase: can (LQZ07_07910); carbonic anhydrase: LQZ07_06910.
* HCO3- + Cyanate => Carbamate. Cyanate + H+ + HCO3- <=> CO2 + Carbamate (R03546, EC 4.2.1.104). Catalysed by cyanate lyase: cynS (LQZ07_07705).
* Formamide => Ammonia + Formate. Formamide + H2O <=> Formate + Ammonia (R00524, EC 3.5.1.49). Catalysed by formamidase: LQZ07_19940.

[Other genes on the map]
* LQZ07_03465: NarK family nitrate/nitrite MFS transporter [K02575]
* LQZ07_07950: ABC transporter substrate-binding protein [K15576]
* LQZ07_07955: ABC transporter permease [K15577]
* LQZ07_07960: ABC transporter ATP-binding protein [K15578; EC 7.3.2.4]

[Modules complete in this genome]
* Dissimilatory nitrate reduction, nitrate => ammonia (M00530)
* Nitrogen fixation, nitrogen => ammonia (M00175)
